One subsystem of Lactobacillus sp. UMNPBX11 (Tjmoutinho/Lactobacillus), a genome-scale metabolic model of Lactobacillus sp. UMNPBX11: 9 reactions and 4 genes.
The model file names no subsystems; reactions are grouped by the subsystem or pathway that their identifiers have in BiGG, VMH, KEGG or MetaCyc, so a group may be only a fragment of its pathway.

- ATP + PAN ⇌ ADP + H+ + 4-phosphopantothenate in the cytosol. ATP:pantothenate 4'-phosphotransferase (EC 2.7.1.33), encoded by 2042036_._3_._peg_._2028 or 2042036_._3_._peg_._2028.
- CTP + L-Cysteine + 4-phosphopantothenate → PPi + CMP + 2 H+ + (R)-4'-Phosphopantothenoyl-L-cysteine in the cytosol. (R)-4'-Phosphopantothenate:L-cysteine ligase (EC 6.3.2.5), encoded by 2042036_._3_._peg_._262.
- ATP + N-Pantothenoylcysteine ⇌ ADP + H+ + (R)-4'-Phosphopantothenoyl-L-cysteine in the cytosol. ATP:pantothenate 4'-phosphotransferase (EC 2.7.1.33), encoded by 2042036_._3_._peg_._2028.
- H+ + (R)-4'-Phosphopantothenoyl-L-cysteine → CO2 + Phosphopantetheine in the cytosol. N-[(R)-4'-Phosphopantothenoyl]-L-cysteine carboxy-lyase (EC 4.1.1.36), encoded by 2042036_._3_._peg_._262 and 2042036_._3_._peg_._262.
- ATP + Phosphopantetheine ⇌ PPi + Dephospho-CoA in the cytosol. ATP:pantetheine-4'-phosphate adenylyltransferase (EC 2.7.7.3), encoded by 2042036_._3_._peg_._1183.
- ATP + Dephospho-CoA → ADP + CoA + H+ in the cytosol. ATP:dephospho-CoA 3'-phosphotransferase (EC 2.7.1.24), encoded by 2042036_._3_._peg_._930.
- ATP + Pantetheine ⇌ ADP + H+ + Phosphopantetheine in the cytosol. ATP:pantothenate 4'-phosphotransferase (EC 2.7.1.33, 2.7.1.34), encoded by 2042036_._3_._peg_._2028.
- 2 H+ + Phosphopantetheine + apo-ACP → H2O + ACP in the cytosol. [Acyl-carrier-protein] 4'-pantetheine-phosphohydrolase (EC 3.1.4.14), no gene assigned.
- ATP + L-Cysteine + 4-phosphopantothenate → PPi + AMP + 2 H+ + (R)-4'-Phosphopantothenoyl-L-cysteine in the cytosol. (R)-4'-Phosphopantothenate:L-cysteine ligase (EC 6.3.2.5, 6.3.2.51), encoded by 2042036_._3_._peg_._262.

Subsystem: Pantothenate and CoA biosynthesis